Phenylalanine metabolism in Saccharomyces cerevisiae S288C
Subsystem of The Consensus Genome-Scale Metabolic Model of Yeast (hongzhonglu/digital_cell_course), a genome-scale metabolic model of Saccharomyces cerevisiae S288C. It holds 4 reactions and 7 genes.

reaction | equation | compartment | EC | gene rule | PMID
aldehyde dehydrogenase (2-phenylethanol, NAD) | H+ + NADH + phenylacetaldehyde -> 2-phenylethanol + NAD | cytoplasm | 1.1.1.-, 1.1.1.1, 1.1.1.284 | ADH5 or SFA1 or ADH1 | 12702265
aldehyde dehydrogenase (2-phenylethanol, NADP) | H+ + NADPH + phenylacetaldehyde -> 2-phenylethanol + NADP(+) | cytoplasm | 1.1.1.2 | ADH7 or ADH6 | 11742541, 12423374
aldehyde dehydrogenase (phenylacetaldehyde, NAD) | H2O + NAD + phenylacetaldehyde -> 2 H+ + NADH + phenylacetic acid | cytoplasm | 1.2.1.3 | ALD3 or ALD2 | 8801420
R06790 | H+ + phenylacetic acid -> 4-hydroxyphenyl acetate | cytoplasm | - | - | -

Genes: ADH5, SFA1, ADH1, ADH7, ADH6, ALD3, ALD2